Zeatin biosynthesis in Rhodopseudomonas palustris (strain BisA53)
Subsystem of Path2Models BMID000000140246, a genome-scale metabolic model of Rhodopseudomonas palustris (strain BisA53). It holds 1 reaction and 1 gene.
The model assigns no subsystems; reactions are grouped by the KEGG pathway of their KEGG reaction, so a group may be only a fragment of its pathway. Arrows are two-way because the pipeline did not curate directions.

reaction | equation | compartment | EC | gene rule | PMID
delta2-isopentenyl-diphosphate:tRNA isopentenyltransferase | Dimethylallyl diphosphate + polynucleotide <=> diphosphate(3-) + tRNA containing 6-isopentenyladenosine | intracellular | 2.5.1.75, 2.5.1.8 | RPE_2186 | -